One subsystem of filtered-Reactions.tbl (DriesClose/Validation-PaRMMoSaHN), a genome-scale metabolic model of an organism or community that the file does not name: 4 reactions and 4 genes.

1. UDP-N-acetyl-D-glucosamine 2-epimerase, EC 5.1.3.14
   H2O + UDP-N-acetylglucosamine => UDP + N-Acetyl-D-mannosamine  (cytosol)
   Genes: KDHFCO_06320 or KDHFCO_06325 or KDHFCO_06330

2. UDP-N-acetyl-D-glucosamine 2-epimerase, EC 5.1.3.14
   UDP-N-acetylglucosamine <=> UDP-N-acetyl-D-mannosamine  (cytosol)
   Genes: KDHFCO_06320 or KDHFCO_06325 or KDHFCO_06330

3. N-acetyl-D-mannosamine N-acetylmannosaminohydrolase, EC 5.1.3.14
   H2O + UDP-N-acetyl-D-mannosamine => UDP + N-Acetyl-D-mannosamine  (cytosol)
   Genes: KDHFCO_06320 or KDHFCO_06325 or KDHFCO_06330

4. UDP-N-acetyl-D-glucosamine:undecaprenyl-phosphate N-acetyl-D-glucosamine phosphotransferase, EC 2.7.8.33
   UDP-N-acetylglucosamine + Undecaprenylphosphate <=> UMP + Undecaprenyl diphospho N-acetyl-glucosamine  (cytosol)
   Genes: KDHFCO_10255

Genes: KDHFCO_06320, KDHFCO_06325, KDHFCO_06330, KDHFCO_10255

Subsystem: Salmonella enterica serotype O:54 O antigen biosynthesis